One subsystem of Faecalibacterium_prausnitzii (ChildrenGutMicrobialGEMs), a genome-scale metabolic model of Faecalibacterium prausnitzii: 7 reactions.

- H2O + N-acetyl-LL-2,6-diaminopimelate ⇌ Acetate + LL-2,6-Diaminopimelate in the cytosol. N6-Acetyl-LL-2,6-diaminoheptanedioate amidohydrolase (EC 3.5.1.47), no gene assigned.
- LL-2,6-Diaminopimelate ⇌ meso-2,6-Diaminopimelate in the cytosol. LL-2,6-Diaminoheptanedioate 2-epimerase (EC 5.1.1.7), no gene assigned.
- ATP + meso-2,6-Diaminopimelate + UDP-N-acetylmuramoyl-L-alanyl-D-glutamate → H+ + ADP + Phosphate + UDP-N-acetylmuramoyl-L-alanyl-D-gamma-glutamyl-meso-2-6-diaminopimelate in the cytosol. UDP-N-acetylmuramoyl-L-alanyl-D-glutamate:meso-2,6- (EC 6.3.2.13), no gene assigned.
- ATP + UDP-N-acetylmuramoyl-L-alanyl-D-gamma-glutamyl-meso-2-6-diaminopimelate + Ala-Ala → H+ + ADP + Phosphate + UDP-N-acetylmuramoyl-L-alanyl-D-glutamyl-6-carboxy-L-lysyl-D-alanyl- D-alanine in the cytosol. UDP-N-acetylmuramoyl-L-alanyl-D-glutamyl-meso-2,6- (EC 6.3.2.10), no gene assigned.
- H+ + meso-2,6-Diaminopimelate ⇌ CO2 + L-Lysine in the cytosol. meso-2,6-Diaminoheptanedioate carboxy-lyase (EC 4.1.1.20), no gene assigned.
- 2-Oxoglutarate + LL-2,6-Diaminopimelate → H+ + H2O + L-Glutamate + tetrahydrodipicolinate in the cytosol. LL-2,6-diaminoheptanedioate:2-oxoglutarate aminotransferase (EC 2.6.1.83), no gene assigned.
- L-2-Amino-6-oxopimelate → H+ + H2O + tetrahydrodipicolinate in the cytosol. rxn03012 (EC 3.5.99.-), encoded by unknown gene.

Subsystem: Lysine biosynthesis